1042156.0 (lanl/friendlyNets), a genome-scale metabolic model of Clostridium sp. SY8519: subsystems with one or two reactions
The model file names no subsystems; reactions are grouped by the subsystem or pathway that their identifiers have in BiGG, VMH, KEGG or MetaCyc, so a group may be only a fragment of its pathway.

Benzoate degradation
- NADP + (S)-3-Hydroxybutyryl-CoA ⇌ NADPH + Acetoacetyl-CoA + H+ in the cytosol. (S)-3-Hydroxybutanoyl-CoA:NADP+ oxidoreductase (EC 1.1.1.157), encoded by BAK46908.1 or BAK47420.1 or BAK46210.1 or BAK47646.1 or BAK47031.1.
- Succinyl-CoA + 3-Oxoadipate + 5 H+ ⇌ 3-Oxoadipyl-CoA + Succinate in the cytosol. Succinyl-CoA:3-oxoadipate CoA-transferase (EC 2.8.3.6), encoded by BAK46795.1 or BAK46668.1.

Pentose and glucuronate interconversions
- 2 NAD + UDP-glucose + H2O ⇌ 2 NADH + UDPglucuronate + 3 H+ in the cytosol. UDP-glucose:NAD+ 6-oxidoreductase (EC 1.1.1.22), encoded by BAK48487.1.

(aminomethyl)phosphonate degradation
- H2O + PPi → 2 Phosphate + H+ in the cytosol. diphosphate phosphohydrolase (EC 3.6.1.1), encoded by BAK48074.1.

Taurine and hypotaurine metabolism
- ATP + Acetate ⇌ Acetylphosphate + ADP in the cytosol. ATP:acetate phosphotransferase (EC 2.7.2.1, 2.7.2.15), encoded by BAK48030.1.
- Phosphate + Acetyl-CoA ⇌ CoA + Acetylphosphate in the cytosol. acetyl-CoA:phosphate acetyltransferase (EC 2.3.1.8), encoded by BAK47083.1 or BAK46051.1.

L-lysine biosynthesis I
- L-Aspartate4-semialdehyde + Pyruvate → Dihydrodipicolinate + 2 H2O + H+ in the cytosol. L-Aspartate-4-semialdehyde hydro-lyase (adding pyruvate and cyclizing) (EC 4.2.1.52), encoded by BAK47997.1 or BAK46519.1.

glycerol degradation I
- Glycerol [cytosol] ⇌ Glycerol [extracellular space]. glycerol transport in/out via diffusion reversible, encoded by BAK46429.1.

Carbon fixation in photosynthetic organisms
- Sedoheptulose 1,7-bisphosphate ⇌ D-Erythrose4-phosphate + Glycerone-phosphate in the cytosol. Sedoheptulose 1,7-bisphosphate D-glyceraldehyde-3-phosphate-lyase (EC 4.1.2.-, 4.1.2.13), encoded by BAK47516.1 or BAK47558.1.
- D-fructose-6-phosphate + Glyceraldehyde3-phosphate ⇌ D-Xylulose5-phosphate + D-Erythrose4-phosphate in the cytosol. D-Fructose 6-phosphate:D-glyceraldehyde-3-phosphate glycolaldehyde transferase (EC 2.2.1.1), encoded by BAK46891.1 or BAK46890.1.

rubber biosynthesis
- Farnesyldiphosphate + Isopentenyldiphosphate → trans,trans,cis-Geranylgeranyl diphosphate + PPi + H+ in the cytosol. Farnesyl diphosphate:Isopentenyl diphosphate farnesyl cistransferase (EC 2.5.1.-), encoded by BAK48318.1.

glycerol degradation V
- Glycerone + Phosphoenolpyruvate ⇌ Pyruvate + Glycerone-phosphate in the cytosol. Phosphoenolpyruvate:glycerone phosphotransferase (EC 2.7.1.121), encoded by BAK47741.1.

ATP biosynthesis
- ADP [cytosol] + Phosphate [cytosol] + 4 H+ [extracellular space] ⇌ H2O [cytosol] + ATP [cytosol] + 3 H+ [cytosol]. F(1)-ATPase (EC 3.6.3.14, 7.1.2.2), encoded by BAK47101.1 or BAK47102.1 or (BAK47107.1 and BAK47106.1 and BAK47108.1 and BAK47105.1).
- ADP [cytosol] + Phosphate [cytosol] + 4 H+ [extracellular space] → H2O [cytosol] + ATP [cytosol] + 3 H+ [cytosol]. coupling factors (F0, F1 and CF1) (EC 3.6.3.14, 7.1.2.2), no gene assigned.

D-Alanine metabolism
- L-Alanine ⇌ D-Alanine in the cytosol. alanine racemase (EC 5.1.1.1), encoded by BAK48326.1.
- ATP + 2 D-Alanine → ADP + Phosphate + H+ + Ala-Ala in the cytosol. D-AlanineD-Alanine ligase (ADP-forming) (EC 6.3.2.4), encoded by BAK46863.1.

aerobic respiration I (cytochrome c)
- NADH + H+ + Ubiquinone-8 → NAD + Ubiquinol-8 in the cytosol. dihydronicotinamide adenine dinucleotide-coenzyme Q reductase (EC 1.6.5.2, 1.6.5.3, 1.6.5.9), encoded by BAK47879.1 or BAK47842.1.
- Succinate + Ubiquinone-8 ⇌ Fumarate + Ubiquinol-8 in the cytosol. fumarate reductase complex (i.e. FRD, involved in anaerobic respiration, repressed in aerobic respiration) (EC 1.3.5.1, 1.3.99.1), encoded by BAK46105.1 or BAK46056.1 or BAK47602.1 or BAK46563.1 or BAK47086.1 or BAK46414.1 or BAK46665.1 or BAK46105.1.

Vitamin B6 metabolism
- 4-(Phosphonooxy)-threonine + H2O → 4-Hydroxy-L-threonine + Phosphate in the cytosol. O-Phospho-4-hydroxy-L-threonine phospho-lyase (adding water) (EC 4.2.3.1), encoded by BAK48373.1.
- 2-Oxoglutarate + 4-(Phosphonooxy)-threonine ⇌ 2-Oxo-3-hydroxy-4-phosphobutanoate + L-Glutamate in the cytosol. O-Phospho-4-hydroxy-L-threonine:2-oxoglutarate aminotransferase (EC 2.6.1.52), encoded by BAK48155.1.

Synthesis and degradation of ketone bodies
- Succinyl-CoA + Acetoacetate ⇌ Succinate + Acetoacetyl-CoA in the cytosol. succinyl-CoA:acetoacetate CoA-transferase (EC 2.8.3.5), encoded by BAK46668.1 or BAK46795.1 or BAK46796.1.

ophiobolin F biosynthesis
- Geranylgeranyl diphosphate + Isopentenyldiphosphate → pendp + PPi + H+ in the cytosol. geranylgeranyl-diphosphate:isopentenyl-diphosphate transtransferase (EC 2.5.1.81), encoded by BAK48278.1 or BAK48277.1 or BAK48349.1.

Selenocompound metabolism
- Selenide + H2O + ATP → Selenophosphate + Phosphate + AMP + 2 H+ in the cytosol. ATP:selenide, water phosphotransferase (EC 2.7.9.3), encoded by BAK46374.1.

Glycerolipid metabolism
- ATP + Glycerol → ADP + H+ + Glycerol-3-phosphate in the cytosol. ATP:glycerol 3-phosphotransferase (EC 2.7.1.30), encoded by BAK46702.1.
- NAD + Glycerol ⇌ NADH + H+ + D-Glyceraldehyde in the cytosol. Glycerol:NAD+ oxidoreductase (EC 1.1.1.-, 1.1.1.1, 1.1.1.21), encoded by BAK48399.1 or BAK46294.1 or BAK46575.1 or BAK48536.1 or BAK47221.1.

Inositol phosphate metabolism
- 2-Inosose → DKDI + H2O in the cytosol. 2,4,6/3,5-Pentahydroxycyclohexanone hydro-lyase (EC 4.2.1.44), encoded by BAK47564.1.

beta-Alanine metabolism
- L-Aspartate + H+ → CO2 + beta-Alanine in the cytosol. L-aspartate 1-carboxy-lyase (beta-alanine-forming) (EC 4.1.1.11, 4.1.1.15), encoded by BAK48182.1.
- ATP + beta-Alanine + Pantoate → PPi + AMP + 2 H+ + PAN in the cytosol. (R)-Pantoate:beta-alanine ligase (AMP-forming) (EC 6.3.2.1), encoded by BAK48181.1.

long-chain fatty acid activation
- ATP + CoA + ocdca → strcoa + PPi + AMP + H+ in the cytosol. acyl-coenzyme A ligase (EC 6.2.1.3), encoded by BAK46594.1.
- ATP + CoA + Myristic acid → PPi + AMP + H+ + Myristoyl-CoA in the cytosol. acyl-coenzyme A ligase (EC 6.2.1.3), encoded by BAK46594.1.

Carbon fixation pathways in prokaryotes
- Fumarate + FADH2 → FAD + Succinate + H+ in the cytosol. Succinate:(acceptor) oxidoreductase (EC 1.3.99.1), encoded by BAK46105.1 or BAK46563.1 or BAK47086.1 or BAK46414.1 or BAK46665.1.

Lipopolysaccharide biosynthesis
- UDP-N-acetylglucosamine + H+ + HMA → UDP-3-O-(beta-hydroxymyristoyl)-N-acetylglucosamine + ACP in the cytosol. (R)-3-Hydroxytetradecanoly-[acyl-carrier-protein]:UDP-N-acetyl-glucosamine 3-O-(3-hydroxytetradecanoyl)transferase (EC 2.3.1.129), encoded by BAK46330.1.

9-decynoate biosynthesis
- Decanoate + ATP + ACP → PPi + AMP + H+ + Decanoyl-ACP in the cytosol. acyl-[acyl-carrier-protein] synthetase  (n-C10:0) (EC 6.2.1.20), encoded by BAK46330.1.

sedoheptulose bisphosphate bypass
- ATP + Sedoheptulose7-phosphate → ADP + H+ + Sedoheptulose 1,7-bisphosphate in the cytosol. ATP:Sedoheptulose 7-phosphate 1-phosphotransferase (EC 2.7.1.11), encoded by BAK46495.1.

thiamine diphosphate biosynthesis I (E. coli)
- (2R,5Z)-4-methyl-5-[2-(phosphonatooxy)ethylidene]-2,5-dihydro-1,3-thiazole-2-carboxylate + 2 H+ + 4-Amino-2-methyl-5-diphosphomethylpyrimidine → CO2 + PPi + Thiamine phosphate in the cytosol. thiamin phosphate synthase (EC 2.5.1.3), encoded by BAK46441.1.

thiazole biosynthesis II (aerobic bacteria)
- Adenylated-ThiS-Proteins + PPi → ATP + C-terminal Gly-Gly residue in the cytosol. ATP:[ThiS] adenylyltransferase (EC 2.7.7.73, 2.7.7.M15), encoded by BAK47488.1.
- C-terminal Gly-Gly residue + 2 H2O + H+ + (2R,5Z)-4-methyl-5-[2-(phosphonatooxy)ethylidene]-2,5-dihydro-1,3-thiazole-2-carboxylate → Iminoglycine + C-terminal Gly-NH-CH(2)-C(O)SH residue + 1-deoxy-D-xylulose5-phosphate in the cytosol. thiazole synthase (EC 2.8.1.10), encoded by BAK47695.1.

cytidylyl molybdenum cofactor biosynthesis
- CTP + Mo-molybdopterin ⇌ MCD + PPi in the cytosol. molybdenum cofactor cytidylyltransferase (EC 2.7.7.76), encoded by BAK47880.1.

prenylated FMNH2 biosynthesis
- FMNH2 + DMAP ⇌ 3,3,4,5-tetramethyl-7-[(2S,3S,4R)-2,3,4-trihydroxy-5-(phosphonatooxy)pentyl]-2,3-dihydro-1H,7H-naphtho[1,8-fg]pteridine-9,11(8H,10H)-dione + Phosphate in the cytosol. rxn46694_c0 (EC 2.5.1.129), encoded by BAK46556.1.

thiazole biosynthesis I (facultative anaerobic bacteria)
- NADPH + S-Adenosyl-L-methionine + L-Tyrosine ⇌ p-Cresol + NADP + L-Methionine + 5'-Deoxyadenosine + Iminoglycine in the cytosol. rxn42709_c0 (EC 4.1.99.19), encoded by BAK47696.1.

S-methyl-5'-thioadenosine degradation III
- H2O + H+ + 5-Methylthioadenosine → 5'-Deoxy-5'-methylthioinosine + NH3 in the cytosol. S-methyl-5'-thioadenosine amidohydrolase (EC 3.5.4.31), encoded by BAK48425.1 or BAK48425.1.

methylerythritol phosphate pathway I
- 1-Hydroxy-2-methyl-2-butenyl 4-diphosphate + Oxidized-flavodoxins + H2O ⇌ Reduced-flavodoxins + 2 H+ + 2-C-methyl-D-erythritol2-4-cyclodiphosphate in the cytosol. rxn43581_c0 (EC 1.17.7.3), encoded by BAK48314.1.

glycogen degradation I
- Phosphate + Maltotetraose → Glucose-1-phosphate + Amylotriose in the cytosol. maltodextrin phosphorylase (EC 2.4.1.1), encoded by BAK46498.1 or BAK46691.1.

Tryptophan metabolism
- 2-Amino-3-carboxymuconate semialdehyde → H2O + Quinolinate in the cytosol. rxn02989, no gene assigned.

L-lysine degradation VII
- H2O2 + 2-Oxo-6-aminocaproate → 5-Aminopentanoate + H2O + CO2 in the cytosol. RXN-8243, no gene assigned.

poly(ribitol phosphate) wall teichoic acid biosynthesis I (B. subtilis)
- UDP-N-acetyl-D-mannosamine + Undecaprenyl diphospho N-acetyl-glucosamine → N-Acetyl-beta-D-mannosaminyl-1,4-N-acetyl-D- glucosaminyldiphosphoundecaprenol + UDP in the cytosol. UDP-N-acetyl-D-mannosamine:N-acetyl-beta-D-glucosaminyldiphosphoundecaprenol beta-1,4-N-acetylmannosaminyltransferase (EC 2.4.1.187), no gene assigned.

enterobacterial common antigen biosynthesis
- UDP-N-acetylglucosamine + Undecaprenylphosphate → UMP + Undecaprenyl diphospho N-acetyl-glucosamine in the cytosol. UDP-N-acetyl-D-glucosamine:undecaprenyl-phosphate N-acetyl-D-glucosamine phosphotransferase (EC 2.7.8.33), no gene assigned.

trehalose biosynthesis I
- UDP + Trehalose 6-phosphate → UDP-glucose + D-glucose-6-phosphate in the cytosol. UDPglucose:D-glucose-6-phosphate 1-alpha-D-glucosyltransferase (EC 2.4.1.15), no gene assigned.

pyridoxal 5'-phosphate biosynthesis II
- L-Glutamine + ribose-5-phosphate + Glyceraldehyde3-phosphate → 3 H2O + Phosphate + Pyridoxal phosphate + L-Glutamate + H+ in the cytosol. pyridoxal 5'-phosphate synthase (glutamine hydrolyzing) (EC 4.3.3.6), no gene assigned.

adenosylcobalamin biosynthesis I (anaerobic)
- Cobalt-factor III + A(H2) → Cobalt-precorrin 3 + an oxidized electron carrier in the cytosol. rxn48543_c0, no gene assigned.

dissimilatory sulfate reduction II (to thiosulfate)
- 3 H2O + H2S2O3 + 2 an oxidized electron carrier → 3 H+ + 2 Sulfite + 2 A(H2) in the cytosol. rxn46249_c0, no gene assigned.